# Carbon metabolism - Rhodocytophaga rosea
KEGG pathway rhoz01200
Organism: Rhodocytophaga rosea (Prokaryotes > Bacteria > Bacteroidota > Rhodocytophaga)
The steps and any description are KEGG's general ones. This genome's genes are matched to them by orthology.
Class: Pathway map

Carbon metabolism is the most basic aspect of life. This map presents an overall view of central carbon metabolism, where the number of carbons is shown for each compound denoted by a circle, excluding a cofactor (CoA, CoM, THF, or THMPT) that is replaced by an asterisk. The map contains carbon utilization pathways of glycolysis (map00010), pentose phosphate pathway (map00030), and citrate cycle (map00020), and six known carbon fixation pathways (map00710 and map00720) as well as some pathways of methane metabolism (map00680). The six carbon fixation pathways are: (1) reductive pentose phosphate cycle (Calvin cycle) in plants and cyanobacteria that perform oxygenic photosynthesis, (2) reductive citrate cycle in photosynthetic green sulfur bacteria and some chemolithoautotrophs, (3) 3-hydroxypropionate bi-cycle in photosynthetic green nonsulfur bacteria, two variants of 4-hydroxybutyrate pathways in Crenarchaeota called (4) hydroxypropionate-hydroxybutyrate cycle and (5) dicarboxylate-hydroxybutyrate cycle, and (6) reductive acetyl-CoA pathway in methanogenic bacteria.

Glycolysis (Embden-Meyerhof pathway), glucose => pyruvate (module M00001, complete in this genome):
Step 1: alpha-D-Glucose => alpha-D-Glucose 6-phosphate. ATP + alpha-D-Glucose <=> ADP + alpha-D-Glucose 6-phosphate (R01786, EC 2.7.1.2). Catalysed by glucokinase: GXP67_23615, GXP67_24675, GXP67_30270, GXP67_30495.
Step 2: alpha-D-Glucose 6-phosphate <=> D-Fructose 6-phosphate (R13199, EC 5.3.1.9). Catalysed by glucose-6-phosphate isomerase: pgi (GXP67_33530).
Step 3: D-Fructose 6-phosphate => D-Fructose 1,6-bisphosphate. ATP + D-Fructose 6-phosphate <=> ADP + D-Fructose 1,6-bisphosphate (R00756, EC 2.7.1.11). Catalysed by 6-phosphofructokinase 1: pfkA (GXP67_28310); 6-phosphofructokinase 2: GXP67_23750.
Step 4: D-Fructose 1,6-bisphosphate <=> Glycerone phosphate + D-Glyceraldehyde 3-phosphate (R01068, EC 4.1.2.13). Catalysed by fructose-bisphosphate aldolase, class II: fbaA (GXP67_04420).
Step 5: Glycerone phosphate <=> D-Glyceraldehyde 3-phosphate. D-Glyceraldehyde 3-phosphate <=> Glycerone phosphate (R01015, EC 5.3.1.1). Catalysed by triosephosphate isomerase (TIM): GXP67_29390.
Step 6: D-Glyceraldehyde 3-phosphate <=> 3-Phospho-D-glyceroyl phosphate. D-Glyceraldehyde 3-phosphate + Orthophosphate + NAD+ <=> 3-Phospho-D-glyceroyl phosphate + NADH + H+ (R01061, EC 1.2.1.12). Catalysed by glyceraldehyde 3-phosphate dehydrogenase (phosphorylating): gap (GXP67_35460).
Step 7: 3-Phospho-D-glyceroyl phosphate <=> 3-Phospho-D-glycerate. ATP + 3-Phospho-D-glycerate <=> ADP + 3-Phospho-D-glyceroyl phosphate (R01512, EC 2.7.2.3). Catalysed by phosphoglycerate kinase: GXP67_25075.
Step 8: 3-Phospho-D-glycerate <=> 2-Phospho-D-glycerate. 2-Phospho-D-glycerate <=> 3-Phospho-D-glycerate (R01518, EC 5.4.2.12). Catalysed by 2,3-bisphosphoglycerate-independent phosphoglycerate mutase: GXP67_08490.
Step 9: 2-Phospho-D-glycerate <=> Phosphoenolpyruvate. 2-Phospho-D-glycerate <=> Phosphoenolpyruvate + H2O (R00658, EC 4.2.1.11). Catalysed by enolase 1/2/3: eno (GXP67_21880).
Step 10: Phosphoenolpyruvate => Pyruvate. ATP + Pyruvate <=> ADP + Phosphoenolpyruvate (R00200, EC 2.7.1.40). Catalysed by pyruvate kinase: pyk (GXP67_03155).

Citrate cycle (TCA cycle, Krebs cycle) (module M00009, complete in this genome):
Step 1: Acetyl-CoA + Oxaloacetate <=> Citrate. Citrate + CoA <=> Acetyl-CoA + H2O + Oxaloacetate (R00351, EC 2.3.3.1). Catalysed by citrate synthase: GXP67_33200.
Step 2: Citrate => Isocitrate. Citrate <=> cis-Aconitate + H2O (R01325, EC 4.2.1.3). Catalysed by aconitate hydratase: GXP67_13795. Then: Isocitrate <=> cis-Aconitate + H2O (R01900, EC 4.2.1.3). Catalysed by aconitate hydratase: GXP67_13795. Alternatively: Citrate <=> Isocitrate (R01324, EC 4.2.1.3). Catalysed by aconitate hydratase: GXP67_13795.
Step 3: Isocitrate => 2-Oxoglutarate. Isocitrate + NADP+ <=> Oxalosuccinate + NADPH + H+ (R01899, EC 1.1.1.42). Catalysed by isocitrate dehydrogenase: GXP67_12150, GXP67_31205, GXP67_34240. Then: Oxalosuccinate <=> 2-Oxoglutarate + CO2 (R00268, EC 1.1.1.42). Catalysed by isocitrate dehydrogenase: GXP67_12150, GXP67_31205, GXP67_34240. Alternatively: Isocitrate + NADP+ <=> 2-Oxoglutarate + CO2 + NADPH + H+ (R00267, EC 1.1.1.42). Catalysed by isocitrate dehydrogenase: GXP67_12150, GXP67_31205, GXP67_34240.
Step 4: 2-Oxoglutarate + Enzyme N6-(lipoyl)lysine => [Dihydrolipoyllysine-residue succinyltransferase] S-succinyldihydrolipoyllysine. 2-Oxoglutarate + Thiamin diphosphate <=> 3-Carboxy-1-hydroxypropyl-ThPP + CO2 (R00621, EC 1.2.4.2). Catalysed by 2-oxoglutarate dehydrogenase E1 component: GXP67_17940. Then: 3-Carboxy-1-hydroxypropyl-ThPP + Enzyme N6-(lipoyl)lysine <=> [Dihydrolipoyllysine-residue succinyltransferase] S-succinyldihydrolipoyllysine + Thiamin diphosphate (R03316, EC 1.2.4.2). Catalysed by 2-oxoglutarate dehydrogenase E1 component: GXP67_17940. Alternatively: 2-Oxoglutarate + Enzyme N6-(lipoyl)lysine <=> [Dihydrolipoyllysine-residue succinyltransferase] S-succinyldihydrolipoyllysine + CO2 (R01700, EC 1.2.4.2). Catalysed by 2-oxoglutarate dehydrogenase E1 component: GXP67_17940.
Step 5: [Dihydrolipoyllysine-residue succinyltransferase] S-succinyldihydrolipoyllysine => Succinyl-CoA + Enzyme N6-(dihydrolipoyl)lysine. Succinyl-CoA + Enzyme N6-(dihydrolipoyl)lysine <=> CoA + [Dihydrolipoyllysine-residue succinyltransferase] S-succinyldihydrolipoyllysine (R02570, EC 2.3.1.61). Catalysed by 2-oxoglutarate dehydrogenase E2 component (dihydrolipoamide succinyltransferase): GXP67_17430, odhB (GXP67_17935).
Step 6: Enzyme N6-(dihydrolipoyl)lysine => Enzyme N6-(lipoyl)lysine. Enzyme N6-(dihydrolipoyl)lysine + NAD+ <=> Enzyme N6-(lipoyl)lysine + NADH + H+ (R07618, EC 1.8.1.4). Catalysed by dihydrolipoyl dehydrogenase: lpdA (GXP67_19760).
- Alternative to steps 4-5: 2-Oxoglutarate <=> Succinyl-CoA. 2 Reduced ferredoxin + Succinyl-CoA + CO2 + 2 H+ <=> 2 Oxidized ferredoxin + 2-Oxoglutarate + CoA (R01197, EC 1.2.7.11, 1.2.7.3). Catalysed by 2-oxoglutarate/2-oxoacid ferredoxin oxidoreductase subunit alpha: GXP67_32995; 2-oxoglutarate/2-oxoacid ferredoxin oxidoreductase subunit beta: GXP67_32990; 2-oxoglutarate ferredoxin oxidoreductase subunit gamma: GXP67_36430.
Step 7: Succinyl-CoA <=> Succinate. ATP + Succinate + CoA <=> ADP + Orthophosphate + Succinyl-CoA (R00405, EC 6.2.1.5). Catalysed by succinyl-CoA synthetase alpha subunit: sucD (GXP67_08125); succinyl-CoA synthetase beta subunit: sucC (GXP67_35190).
Step 8: Succinate <=> Fumarate. Quinone + Succinate <=> Hydroquinone + Fumarate (R02164, EC 1.3.5.1). Catalysed by succinate dehydrogenase flavoprotein subunit: GXP67_07545; succinate dehydrogenase iron-sulfur subunit: GXP67_07550; succinate dehydrogenase cytochrome b subunit: GXP67_07540.
Step 9: Fumarate <=> (S)-Malate. (S)-Malate <=> Fumarate + H2O (R01082, EC 4.2.1.2). Catalysed by fumarate hydratase, class II: fumC (GXP67_22775).
Step 10: (S)-Malate <=> Oxaloacetate. (S)-Malate + NAD+ <=> Oxaloacetate + NADH + H+ (R00342, EC 1.1.1.37). Catalysed by malate dehydrogenase: mdh (GXP67_10330).

Pentose phosphate pathway, oxidative phase, glucose-6P => ribulose-5P (module M00006, complete in this genome):
Step 1: beta-D-Glucose 6-phosphate => D-Glucono-1,5-lactone 6-phosphate. beta-D-Glucose 6-phosphate + NADP+ <=> D-Glucono-1,5-lactone 6-phosphate + NADPH + H+ (R02736, EC 1.1.1.363, 1.1.1.49). Catalysed by glucose-6-phosphate 1-dehydrogenase: zwf (GXP67_15775). Alternatively: beta-D-Glucose 6-phosphate + NAD+ <=> D-Glucono-1,5-lactone 6-phosphate + NADH + H+ (R10907, EC 1.1.1.363). Catalysed by glucose-6-phosphate 1-dehydrogenase: zwf.
Step 2: D-Glucono-1,5-lactone 6-phosphate => 6-Phospho-D-gluconate. D-Glucono-1,5-lactone 6-phosphate + H2O <=> 6-Phospho-D-gluconate (R02035, EC 3.1.1.31). Catalysed by 6-phosphogluconolactonase: pgl (GXP67_09360); 6-phosphogluconolactonase: GXP67_26420.
Step 3: 6-Phospho-D-gluconate => D-Ribulose 5-phosphate. 6-Phospho-D-gluconate + NADP+ <=> D-Ribulose 5-phosphate + CO2 + NADPH + H+ (R01528, EC 1.1.1.44). Catalysed by 6-phosphogluconate dehydrogenase: gndA (GXP67_15780). Alternatively: 6-Phospho-D-gluconate + NAD+ <=> D-Ribulose 5-phosphate + CO2 + NADH + H+ (R10221, EC 1.1.1.343). Catalysed by 6-phosphogluconate dehydrogenase: gndA.

Glycine cleavage system (module M00621, complete in this genome):
Step 1: Glycine + Lipoylprotein <=> [Protein]-S8-aminomethyldihydrolipoyllysine + CO2 (R03425, EC 1.4.4.2). Catalysed by glycine cleavage system P protein (glycine dehydrogenase): gcvP (GXP67_28250).
Step 2: [Protein]-S8-aminomethyldihydrolipoyllysine + Tetrahydrofolate <=> Dihydrolipoylprotein + 5,10-Methylenetetrahydrofolate + Ammonia (R04125, EC 2.1.2.10). Catalysed by glycine cleavage system T protein (aminomethyltransferase): gcvT (GXP67_33455).
Step 3: Dihydrolipoylprotein => Lipoylprotein. Dihydrolipoylprotein + NAD+ <=> Lipoylprotein + NADH + H+ (R03815, EC 1.8.1.4). Catalysed by dihydrolipoyl dehydrogenase: lpdA.
Step 4: From the substrate of step 2: Glycine + Tetrahydrofolate => Ammonia + 5,10-Methylenetetrahydrofolate. Glycine + Tetrahydrofolate + NAD+ <=> 5,10-Methylenetetrahydrofolate + Ammonia + CO2 + NADH + H+ (R01221, EC 1.4.1.27). Catalysed by glycine cleavage system P protein (glycine dehydrogenase): gcvP; dihydrolipoyl dehydrogenase: lpdA; glycine cleavage system T protein (aminomethyltransferase): gcvT; glycine cleavage system H protein: gcvH (GXP67_21915).

Cysteine biosynthesis, serine => cysteine (module M00021, complete in this genome):
Step 1: L-Serine => O-Acetyl-L-serine. L-Serine + Acetyl-CoA <=> O-Acetyl-L-serine + CoA (R00586, EC 2.3.1.30). Catalysed by serine O-acetyltransferase: GXP67_04600.
Step 2: O-Acetyl-L-serine + Hydrogen sulfide => L-Cysteine. O-Acetyl-L-serine + Hydrogen sulfide <=> L-Cysteine + Acetate (R00897, EC 2.5.1.47). Catalysed by cysteine synthase: cysK (GXP67_04605).

Phosphate acetyltransferase-acetate kinase pathway, acetyl-CoA => acetate (module M00579, complete in this genome):
Step 1: Acetyl-CoA <=> Acetyl phosphate. Acetyl-CoA + Orthophosphate <=> CoA + Acetyl phosphate (R00230, EC 2.3.1.8). Catalysed by phosphate acetyltransferase: pta (GXP67_27105).
Step 2: Acetyl phosphate <=> Acetate. ATP + Acetate <=> ADP + Acetyl phosphate (R00315, EC 2.7.2.1). Catalysed by acetate kinase: GXP67_27100.

Pentose phosphate pathway (Pentose phosphate cycle) (module M00004, partly present):
Step 1: beta-D-Glucose 6-phosphate => D-Glucono-1,5-lactone 6-phosphate. Reaction R02736 (zwf), as in step 1 of module M00006. Alternatively: Reaction R10907 (zwf), as in step 1 of module M00006.
Step 2: D-Glucono-1,5-lactone 6-phosphate => 6-Phospho-D-gluconate. Reaction R02035 (pgl, GXP67_26420), as in step 2 of module M00006.
Step 3: 6-Phospho-D-gluconate => D-Ribulose 5-phosphate. Reaction R01528 (gndA), as in step 3 of module M00006. Alternatively: Reaction R10221 (gndA), as in step 3 of module M00006.
Step 4: D-Ribulose 5-phosphate <=> D-Xylulose 5-phosphate (R01529, EC 5.1.3.1). Catalysed by ribulose-phosphate 3-epimerase: GXP67_32100.
Step 5: From the product of step 3: D-Ribulose 5-phosphate <=> D-Ribose 5-phosphate. D-Ribose 5-phosphate <=> D-Ribulose 5-phosphate (R01056, EC 5.3.1.6). Catalysed by ribose 5-phosphate isomerase A: rpiA (GXP67_00990).
Step 6: D-Ribose 5-phosphate + D-Xylulose 5-phosphate <=> Sedoheptulose 7-phosphate + D-Glyceraldehyde 3-phosphate. Sedoheptulose 7-phosphate + D-Glyceraldehyde 3-phosphate <=> D-Ribose 5-phosphate + D-Xylulose 5-phosphate (R01641, EC 2.2.1.1). Catalysed by transketolase: GXP67_27645, GXP67_30400, GXP67_30405.
Step 7: Sedoheptulose 7-phosphate + D-Glyceraldehyde 3-phosphate <=> D-Erythrose 4-phosphate + D-Fructose 6-phosphate. Reaction R08575. No gene is listed for this step.
Step 8: D-Erythrose 4-phosphate + D-Xylulose 5-phosphate <=> D-Fructose 6-phosphate + D-Glyceraldehyde 3-phosphate. D-Fructose 6-phosphate + D-Glyceraldehyde 3-phosphate <=> D-Erythrose 4-phosphate + D-Xylulose 5-phosphate (R01067, EC 2.2.1.1). Catalysed by transketolase: GXP67_27645, GXP67_30400, GXP67_30405.
Step 9: D-Fructose 6-phosphate <=> alpha-D-Glucose 6-phosphate. Reaction R13199 (pgi), as in step 2 of module M00001.
Step 10: alpha-D-Glucose 6-phosphate <=> beta-D-Glucose 6-phosphate (R02739, EC 5.3.1.9). Catalysed by glucose-6-phosphate isomerase: pgi.

Reductive pentose phosphate cycle (Calvin cycle) (module M00165, partly present):
Step 1: CO2 + D-Ribulose 1,5-bisphosphate => 3-Phospho-D-glycerate. Reaction R00024. No gene is listed for this step.
Step 2: 3-Phospho-D-glycerate <=> 3-Phospho-D-glyceroyl phosphate. Reaction R01512 (GXP67_25075), as in step 7 of module M00001.
Step 3: 3-Phospho-D-glyceroyl phosphate <=> D-Glyceraldehyde 3-phosphate. Reaction R01061 (gap), as in step 6 of module M00001.
Step 4: D-Glyceraldehyde 3-phosphate <=> Glycerone phosphate. Reaction R01015 (GXP67_29390), as in step 5 of module M00001.
Step 5: D-Glyceraldehyde 3-phosphate + Glycerone phosphate <=> D-Fructose 1,6-bisphosphate. Reaction R01068 (fbaA), as in step 4 of module M00001.
Step 6: D-Fructose 1,6-bisphosphate => D-Fructose 6-phosphate. D-Fructose 1,6-bisphosphate + H2O <=> D-Fructose 6-phosphate + Orthophosphate (R00762, EC 3.1.3.11). Catalysed by fructose-1,6-bisphosphatase I: fbp (GXP67_01525).
Step 7: D-Fructose 6-phosphate + D-Glyceraldehyde 3-phosphate <=> D-Erythrose 4-phosphate + D-Xylulose 5-phosphate. Reaction R01067 (GXP67_27645, GXP67_30400, GXP67_30405), as in step 8 of module M00004.
Step 8: D-Erythrose 4-phosphate + Glycerone phosphate => Sedoheptulose 1,7-bisphosphate. Sedoheptulose 1,7-bisphosphate <=> Glycerone phosphate + D-Erythrose 4-phosphate (R01829, EC 4.1.2.13). Catalysed by fructose-bisphosphate aldolase, class II: fbaA.
Step 9: From the product of step 7: D-Erythrose 4-phosphate + D-Fructose 6-phosphate <=> Sedoheptulose 7-phosphate + D-Glyceraldehyde 3-phosphate. Reaction R08575. No gene is listed for this step.
Step 10: From the product of step 8: Sedoheptulose 1,7-bisphosphate => Sedoheptulose 7-phosphate. Reaction R01845. No gene is listed for this step.
Step 11: Sedoheptulose 7-phosphate + D-Glyceraldehyde 3-phosphate <=> D-Ribose 5-phosphate + D-Xylulose 5-phosphate. Reaction R01641 (GXP67_27645, GXP67_30400, GXP67_30405), as in step 6 of module M00004.
Step 12: D-Ribose 5-phosphate <=> D-Ribulose 5-phosphate. Reaction R01056 (rpiA), as in step 5 of module M00004.
Step 13: From the product of step 11: D-Xylulose 5-phosphate <=> D-Ribulose 5-phosphate. Reaction R01529 (GXP67_32100), as in step 4 of module M00004.
Step 14: D-Ribulose 5-phosphate => D-Ribulose 1,5-bisphosphate. Reaction R01523. No gene is listed for this step.

Reductive citrate cycle (Arnon-Buchanan cycle) (module M00173, partly present):
Step 1: Acetyl-CoA <=> Pyruvate. 2 Reduced ferredoxin + Acetyl-CoA + CO2 + 2 H+ <=> 2 Oxidized ferredoxin + Pyruvate + CoA (R01196, EC 1.2.7.11). Catalysed by 2-oxoglutarate/2-oxoacid ferredoxin oxidoreductase subunit alpha: GXP67_32995; 2-oxoglutarate/2-oxoacid ferredoxin oxidoreductase subunit beta: GXP67_32990.
Step 2: Pyruvate => Phosphoenolpyruvate. ATP + Pyruvate + H2O <=> AMP + Phosphoenolpyruvate + Orthophosphate (R00199, EC 2.7.9.2). Catalysed by pyruvate, water dikinase: ppsA (GXP67_33935).
Step 3: Phosphoenolpyruvate => Oxaloacetate. Orthophosphate + Oxaloacetate <=> H2O + Phosphoenolpyruvate + CO2 (R00345, EC 4.1.1.31). Catalysed by phosphoenolpyruvate carboxylase: GXP67_36460.
Step 4: Oxaloacetate <=> (S)-Malate. Reaction R00342 (mdh), as in step 10 of module M00009.
Step 5: (S)-Malate <=> Fumarate. Reaction R01082 (fumC), as in step 9 of module M00009.
Step 6: Fumarate <=> Succinate. Reaction R02164 (GXP67_07545, GXP67_07550, GXP67_07540), as in step 8 of module M00009.
Step 7: Succinate <=> Succinyl-CoA. Reaction R00405 (sucD, sucC), as in step 7 of module M00009.
Step 8: Succinyl-CoA <=> 2-Oxoglutarate. Reaction R01197 (GXP67_32995, GXP67_32990, GXP67_36430), as in the alternative to steps 4-5 of module M00009.
Step 9: 2-Oxoglutarate <=> Isocitrate. Reaction R00267 (GXP67_12150, GXP67_31205, GXP67_34240), as in step 3 of module M00009.
Step 10: Isocitrate => cis-Aconitate. Reaction R01900 (GXP67_13795), as in step 2 of module M00009.
Step 11: cis-Aconitate => Citrate. Reaction R01325 (GXP67_13795), as in step 2 of module M00009.
Step 12: Citrate => (3S)-Citryl-CoA. Reaction R01322. No gene is listed for this step.
Step 13: (3S)-Citryl-CoA => Oxaloacetate + Acetyl-CoA. Reaction R00354. No gene is listed for this step.

Formaldehyde assimilation, serine pathway (module M00346, partly present):
Step 1: Glycine => L-Serine. 5,10-Methylenetetrahydrofolate + Glycine + H2O <=> Tetrahydrofolate + L-Serine (R00945, EC 2.1.2.1). Catalysed by glycine hydroxymethyltransferase: GXP67_17150.
Step 2: L-Serine => Hydroxypyruvate. Reaction R00588. No gene is listed for this step.
Step 3: Hydroxypyruvate => D-Glycerate. Reaction R01388. No gene is listed for this step.
Step 4: D-Glycerate => 2-Phospho-D-glycerate. D-Glycerate + ATP <=> 2-Phospho-D-glycerate + ADP (R08572, EC 2.7.1.165). Catalysed by glycerate 2-kinase: GXP67_17505.
Step 5: 2-Phospho-D-glycerate <=> Phosphoenolpyruvate. Reaction R00658 (eno), as in step 9 of module M00001.
Step 6: Phosphoenolpyruvate => Oxaloacetate. Reaction R00345 (GXP67_36460), as in step 3 of module M00173.
Step 7: Oxaloacetate <=> (S)-Malate. Reaction R00342 (mdh), as in step 10 of module M00009.
Step 8: (S)-Malate => L-Malyl-CoA. Reaction R01256. No gene is listed for this step.
Step 9: L-Malyl-CoA <=> Glyoxylate. Reaction R00473. No gene is listed for this step.
Step 10: Glyoxylate => Glycine. Reaction R00588. No gene is listed for this step.

Semi-phosphorylative Entner-Doudoroff pathway, gluconate => glycerate-3P (module M00308, partly present):
Step 1: D-Gluconic acid => 2-Dehydro-3-deoxy-D-gluconate. Reaction R01538. No gene is listed for this step.
Step 2: 2-Dehydro-3-deoxy-D-gluconate => 2-Dehydro-3-deoxy-6-phospho-D-gluconate. ATP + 2-Dehydro-3-deoxy-D-gluconate <=> ADP + 2-Dehydro-3-deoxy-6-phospho-D-gluconate (R01541, EC 2.7.1.45). Catalysed by 2-dehydro-3-deoxygluconokinase: GXP67_27595.
Step 3: 2-Dehydro-3-deoxy-6-phospho-D-gluconate <=> D-Glyceraldehyde 3-phosphate + Pyruvate (R05605, EC 4.1.2.14). Catalysed by 2-dehydro-3-deoxyphosphogluconate aldolase / (4S)-4-hydroxy-2-oxoglutarate aldolase: GXP67_23180, GXP67_27585.
Step 4: D-Glyceraldehyde 3-phosphate <=> 3-Phospho-D-glyceroyl phosphate. Reaction R01061 (gap), as in step 6 of module M00001.
Step 5: 3-Phospho-D-glyceroyl phosphate <=> 3-Phospho-D-glycerate. Reaction R01512 (GXP67_25075), as in step 7 of module M00001.

Propanoyl-CoA metabolism, propanoyl-CoA => succinyl-CoA (module M00741, partly present):
Step 1: Propanoyl-CoA => (S)-Methylmalonyl-CoA. ATP + Propanoyl-CoA + HCO3- <=> ADP + Orthophosphate + (S)-Methylmalonyl-CoA (R01859, EC 6.4.1.3). Catalysed by propionyl-CoA carboxylase beta subunit: GXP67_15180.
Step 2: (S)-Methylmalonyl-CoA => (R)-Methylmalonyl-CoA. (R)-Methylmalonyl-CoA <=> (S)-Methylmalonyl-CoA (R02765, EC 5.1.99.1). Catalysed by methylmalonyl-CoA/ethylmalonyl-CoA epimerase: mce (GXP67_04110).
Step 3: (R)-Methylmalonyl-CoA <=> Succinyl-CoA (R00833, EC 5.4.99.2). Catalysed by methylmalonyl-CoA mutase: scpA (GXP67_24450), GXP67_24455.

Serine biosynthesis, glycerate-3P => serine (module M00020, partly present):
Step 1: 3-Phospho-D-glycerate => 3-Phosphonooxypyruvate. 3-Phospho-D-glycerate + NAD+ <=> 3-Phosphonooxypyruvate + NADH + H+ (R01513, EC 1.1.1.95). Catalysed by D-3-phosphoglycerate dehydrogenase / 2-oxoglutarate reductase: serA (GXP67_08150), GXP67_26095.
Step 2: 3-Phosphonooxypyruvate => O-Phospho-L-serine. O-Phospho-L-serine + 2-Oxoglutarate <=> 3-Phosphonooxypyruvate + L-Glutamate (R04173, EC 2.6.1.52). Catalysed by phosphoserine aminotransferase: GXP67_08160, GXP67_25250.
Step 3: O-Phospho-L-serine => L-Serine. Reaction R00582. No gene is listed for this step.

Further reactions:
- Acetyl-CoA => Malonyl-CoA. ATP + Acetyl-CoA + HCO3- <=> ADP + Orthophosphate + Malonyl-CoA (R00742, EC 6.4.1.2). Catalysed by acetyl-CoA carboxylase, biotin carboxylase subunit: accC (GXP67_14040); acetyl-CoA carboxylase carboxyl transferase subunit alpha: GXP67_10740; acetyl-CoA carboxylase carboxyl transferase subunit beta: GXP67_34640; acetyl-CoA carboxylase biotin carboxyl carrier protein: accB (GXP67_14035).
- Crotonoyl-CoA <=> (S)-3-Hydroxybutanoyl-CoA. (S)-3-Hydroxybutanoyl-CoA <=> Crotonoyl-CoA + H2O (R03026, EC 4.2.1.150). Catalysed by short-chain-enoyl-CoA hydratase: GXP67_34245.
- (S)-3-Hydroxybutanoyl-CoA <=> Acetoacetyl-CoA. (S)-3-Hydroxybutanoyl-CoA + NAD+ <=> Acetoacetyl-CoA + NADH + H+ (R01975, EC 1.1.1.35). Catalysed by 3-hydroxyacyl-CoA dehydrogenase: GXP67_15080.
- Acetoacetyl-CoA <=> Acetyl-CoA. 2 Acetyl-CoA <=> CoA + Acetoacetyl-CoA (R00238, EC 2.3.1.9). Catalysed by acetyl-CoA C-acetyltransferase: GXP67_25510.
- (2S)-Ethylmalonyl-CoA <=> (2R)-Ethylmalonyl-CoA (R09979, EC 5.1.99.1). Catalysed by methylmalonyl-CoA/ethylmalonyl-CoA epimerase: mce.
- Coenzyme M 7-mercaptoheptanoylthreonine-phosphate heterodisulfide => Coenzyme B + Coenzyme M. Coenzyme M 7-mercaptoheptanoylthreonine-phosphate heterodisulfide + Dihydromethanophenazine <=> Coenzyme B + Coenzyme M + Methanophenazine (R04540, EC 1.8.98.1). Catalysed by heterodisulfide reductase subunit D: GXP67_16275.
- Acetate => Acetyl-CoA. ATP + Acetate + CoA <=> AMP + Diphosphate + Acetyl-CoA (R00235, EC 6.2.1.1). Catalysed by acetyl-CoA synthetase: acs (GXP67_26930).
- 10-Formyltetrahydrofolate => 5,10-Methenyltetrahydrofolate. 5,10-Methenyltetrahydrofolate + H2O <=> 10-Formyltetrahydrofolate + H+ (R01655, EC 3.5.4.9). Catalysed by methylenetetrahydrofolate dehydrogenase (NADP+) / methenyltetrahydrofolate cyclohydrolase: GXP67_20795.
- 5,10-Methenyltetrahydrofolate => 5,10-Methylenetetrahydrofolate. 5,10-Methylenetetrahydrofolate + NADP+ <=> 5,10-Methenyltetrahydrofolate + NADPH (R01220, EC 1.5.1.5). Catalysed by methylenetetrahydrofolate dehydrogenase (NADP+) / methenyltetrahydrofolate cyclohydrolase: GXP67_20795.
- 5,10-Methylenetetrahydrofolate => 5-Methyltetrahydrofolate. 5-Methyltetrahydrofolate + NAD+ <=> 5,10-Methylenetetrahydrofolate + NADH + H+ (R07168, EC 1.5.1.54). Catalysed by methylenetetrahydrofolate reductase (NADH): metF (GXP67_25820).
- D-Ribulose 5-phosphate + Formaldehyde <=> D-arabino-Hex-3-ulose 6-phosphate (R05338, EC 4.1.2.43). Catalysed by 3-hexulose-6-phosphate synthase: GXP67_03990.
- (S)-Malate <=> Pyruvate + CO2. (S)-Malate + NADP+ <=> Pyruvate + CO2 + NADPH + H+ (R00216, EC 1.1.1.40). Catalysed by malate dehydrogenase (oxaloacetate-decarboxylating)(NADP+): GXP67_06395.
- D-Ribose 5-phosphate <=> 5-Phospho-alpha-D-ribose 1-diphosphate. ATP + D-Ribose 5-phosphate <=> AMP + 5-Phospho-alpha-D-ribose 1-diphosphate (R01049, EC 2.7.6.1). Catalysed by ribose-phosphate pyrophosphokinase: GXP67_11290, prs (GXP67_34365).
- (S)-Malate <=> Acetyl-CoA + Glyoxylate. (S)-Malate + CoA <=> Acetyl-CoA + H2O + Glyoxylate (R00472, EC 2.3.3.9). Catalysed by malate synthase: GXP67_02985.
- Pyruvate => Acetyl-CoA. Pyruvate + CoA + NAD+ <=> Acetyl-CoA + CO2 + NADH + H+ (R00209, EC 1.2.1.104). Catalysed by pyruvate dehydrogenase E1 component subunit alpha: pdhA (GXP67_16255); pyruvate dehydrogenase E1 component subunit beta: GXP67_29455; dihydrolipoyl dehydrogenase: lpdA; pyruvate dehydrogenase E2 component (dihydrolipoyllysine-residue acetyltransferase): GXP67_19935.
- (S)-3-Hydroxybutanoyl-CoA <=> Acetoacetyl-CoA. (S)-3-Hydroxybutanoyl-CoA + NADP+ <=> Acetoacetyl-CoA + NADPH + H+ (R01976, EC 1.1.1.157). Catalysed by 3-hydroxybutyryl-CoA dehydrogenase: GXP67_33365.
- 2-Oxoglutarate => Succinyl-CoA. 2-Oxoglutarate + CoA + NAD+ <=> Succinyl-CoA + CO2 + NADH + H+ (R08549, EC 1.2.1.105). Catalysed by 2-oxoglutarate dehydrogenase E1 component: GXP67_17940; dihydrolipoyl dehydrogenase: lpdA; 2-oxoglutarate dehydrogenase E2 component (dihydrolipoamide succinyltransferase): GXP67_17430, odhB.
- alpha-D-Glucose 6-phosphate <=> beta-D-Fructose 6-phosphate (R02740, EC 5.3.1.9). Catalysed by glucose-6-phosphate isomerase: pgi.
- L-Serine => Ammonia + Pyruvate. L-Serine <=> Pyruvate + Ammonia (R00220, EC 4.3.1.17, 4.3.1.19). Catalysed by L-serine dehydratase: sdaAB (GXP67_23895); threonine dehydratase: ilvA (GXP67_35415).
- D-Gluconic acid => 6-Phospho-D-gluconate. ATP + D-Gluconic acid <=> ADP + 6-Phospho-D-gluconate (R01737, EC 2.7.1.12). Catalysed by gluconokinase: GXP67_03955.
- Formaldehyde => Formate. Formaldehyde + NAD+ + H2O <=> Formate + NADH + H+ (R00604, EC 1.2.1.46). Catalysed by glutathione-independent formaldehyde dehydrogenase: fdhA (GXP67_10245).
- Links beta-D-Glucose and D-Glucono-1,5-lactone. beta-D-Glucose + NAD+ <=> D-Glucono-1,5-lactone + NADH + H+ (R01520, EC 1.1.1.47). Catalysed by glucose 1-dehydrogenase: GXP67_25335.
- D-Glucono-1,5-lactone => D-Gluconic acid. D-Glucono-1,5-lactone + H2O <=> D-Gluconic acid (R01519, EC 3.1.1.17). Catalysed by gluconolactonase: GXP67_14530, GXP67_14855, GXP67_35960, GXP67_36110.
- Links beta-D-Glucose and D-Glucono-1,5-lactone. beta-D-Glucose + NADP+ <=> D-Glucono-1,5-lactone + NADPH + H+ (R01521, EC 1.1.1.47). Catalysed by glucose 1-dehydrogenase: GXP67_25335.

Modules complete in this genome:
- Cysteine biosynthesis, serine => cysteine (M00021)
- Citrate cycle, first carbon oxidation, oxaloacetate => 2-oxoglutarate (M00010)
- Citrate cycle, second carbon oxidation, 2-oxoglutarate => oxaloacetate (M00011)
- Glycolysis, core module involving three-carbon compounds (M00002)
- PRPP biosynthesis, ribose-5P => PRPP (M00005)
- Pentose phosphate pathway, oxidative phase, glucose-6P => ribulose-5P (M00006)
- Glycolysis (Embden-Meyerhof pathway), glucose => pyruvate (M00001)
- Citrate cycle (TCA cycle, Krebs cycle) (M00009)
- Glycine cleavage system (M00621)
- Phosphate acetyltransferase-acetate kinase pathway, acetyl-CoA => acetate (M00579)
- CAM (Crassulacean acid metabolism), dark (M00168)
- Pyruvate oxidation, pyruvate => acetyl-CoA (M00307)
